A KEGG organism pathway
Organism: Gadus morhua (Atlantic cod) (Eukaryotes > Animals > Fishes > other Teleostei)
Projected from a reference pathway through KEGG orthologs, so not all of it need apply to this organism.

Reaction sequence 1 (genes listed for only part of it):
Step 1: UDP-N-acetyl-alpha-D-glucosamine => N-Acetyl-D-mannosamine. UDP-N-acetyl-alpha-D-glucosamine + H2O <=> N-Acetyl-D-mannosamine + UDP (R00414, EC 3.2.1.183). Catalysed by bifunctional UDP-N-acetylglucosamine 2-epimerase / N-acetylmannosamine kinase: gne (115540831).
Step 2: N-Acetyl-D-mannosamine => N-Acetyl-D-mannosamine 6-phosphate. ATP + N-Acetyl-D-mannosamine <=> ADP + N-Acetyl-D-mannosamine 6-phosphate (R02705, EC 2.7.1.60). Catalysed by bifunctional UDP-N-acetylglucosamine 2-epimerase / N-acetylmannosamine kinase: gne.
Step 3: N-Acetyl-D-mannosamine 6-phosphate => N-Acetylneuraminate 9-phosphate. N-Acetylneuraminate 9-phosphate + Orthophosphate <=> N-Acetyl-D-mannosamine 6-phosphate + Phosphoenolpyruvate + H2O (R04435, EC 2.5.1.56, 2.5.1.57). Catalysed by sialic acid synthase: nansa (115540714).
Step 4: N-Acetylneuraminate 9-phosphate => N-Acetylneuraminate. N-Acetylneuraminate 9-phosphate + H2O <=> N-Acetylneuraminate + Orthophosphate (R01805, EC 3.1.3.29). Catalysed by N-acylneuraminate-9-phosphatase: nanp (115560154).
Step 5: N-Acetylneuraminate <=> CMP-N-acetylneuraminate. CTP + N-Acetylneuraminate <=> Diphosphate + CMP-N-acetylneuraminate (R01117, EC 2.7.7.43). Catalysed by N-acylneuraminate/3-deoxy-D-glycero-D-galacto-nononate cytidylyltransferase: cmasa (115541460).
Step 6: CMP-N-acetylneuraminate <=> CMP-N-glycoloylneuraminate. Reaction R01115. No gene is listed for this step.

Reaction sequence 2:
Step 1: D-Fructose 6-phosphate => D-Glucosamine 6-phosphate. L-Glutamine + D-Fructose 6-phosphate <=> L-Glutamate + D-Glucosamine 6-phosphate (R00768, EC 2.6.1.16). Catalysed by glutamine---fructose-6-phosphate transaminase (isomerizing): gfpt1 (115545397).
Step 2: D-Glucosamine 6-phosphate => N-Acetyl-D-glucosamine 6-phosphate. Acetyl-CoA + D-Glucosamine 6-phosphate <=> CoA + N-Acetyl-D-glucosamine 6-phosphate (R02058, EC 2.3.1.4). Catalysed by glucosamine-phosphate N-acetyltransferase: gnpnat1 (115558785).
Step 3: N-Acetyl-D-glucosamine 6-phosphate <=> N-Acetyl-alpha-D-glucosamine 1-phosphate (R08193, EC 5.4.2.3). Catalysed by phosphoacetylglucosamine mutase: pgm3 (115534640).
Step 4: N-Acetyl-alpha-D-glucosamine 1-phosphate => UDP-N-acetyl-alpha-D-glucosamine. UTP + N-Acetyl-alpha-D-glucosamine 1-phosphate <=> Diphosphate + UDP-N-acetyl-alpha-D-glucosamine (R00416, EC 2.7.7.23). Catalysed by UDP-N-acetylglucosamine/UDP-N-acetylgalactosamine diphosphorylase: uap1l1 (115542050), uap1 (115556127).

Reaction sequence 3:
Step 1: alpha-D-Glucose => alpha-D-Glucose 6-phosphate. ATP + alpha-D-Glucose <=> ADP + alpha-D-Glucose 6-phosphate (R01786, EC 2.7.1.1, 2.7.1.2). Catalysed by hexokinase: 115540429, hk2 (115544957), 115546972, 115558187; glucokinase: gck (115553298).
Step 2: alpha-D-Glucose 6-phosphate => D-Glucose 1-phosphate. D-Glucose 1-phosphate <=> alpha-D-Glucose 6-phosphate (R00959, EC 5.4.2.2). Catalysed by phosphoglucomutase: 115549387, pgm1 (115555134); phosphoglucomutase / phosphopentomutase: pgm2 (115540303).
Step 3: D-Glucose 1-phosphate => UDP-glucose. UTP + D-Glucose 1-phosphate <=> Diphosphate + UDP-glucose (R00289, EC 2.7.7.9). Catalysed by UTP--glucose-1-phosphate uridylyltransferase: ugp2 (115540948), ugp2b (115559873).

Reaction sequence 4:
Step 1: D-Mannose => D-Mannose 6-phosphate. ATP + D-Mannose <=> ADP + D-Mannose 6-phosphate (R01326, EC 2.7.1.1). Catalysed by hexokinase: 115540429, hk2, 115546972, 115558187.
Step 2: D-Mannose 6-phosphate <=> D-Mannose 1-phosphate (R01818, EC 5.4.2.8). Catalysed by phosphomannomutase: pmm2 (115540705).
Step 3: D-Mannose 1-phosphate => GDP-mannose. GTP + D-Mannose 1-phosphate <=> Diphosphate + GDP-mannose (R00885, EC 2.7.7.13). Catalysed by mannose-1-phosphate guanylyltransferase: gmppaa (115533355), gmppb (115557782).

Reaction sequence 5:
Step 1: alpha-D-Galactose => alpha-D-Galactose 1-phosphate. ATP + alpha-D-Galactose <=> ADP + alpha-D-Galactose 1-phosphate (R01092, EC 2.7.1.6). Catalysed by galactokinase: galk1 (115531390).
Step 2: alpha-D-Galactose 1-phosphate => UDP-alpha-D-galactose. UDP-glucose + alpha-D-Galactose 1-phosphate <=> D-Glucose 1-phosphate + UDP-alpha-D-galactose (R00955, EC 2.7.7.12). Catalysed by UDPglucose--hexose-1-phosphate uridylyltransferase: galt (115532210).

Reaction sequence 6:
Step 1: GDP-mannose => GDP-4-dehydro-6-deoxy-D-mannose. GDP-mannose <=> GDP-4-dehydro-6-deoxy-D-mannose + H2O (R00888, EC 4.2.1.47). Catalysed by GDPmannose 4,6-dehydratase: gmds (115555735).
Step 2: GDP-4-dehydro-6-deoxy-D-mannose => GDP-L-fucose. GDP-L-fucose + NADP+ <=> GDP-4-dehydro-6-deoxy-D-mannose + NADPH + H+ (R05692, EC 1.1.1.271). Catalysed by GDP-L-fucose synthase: tsta3 (115555554), 115557312.

Reaction sequence 7 (genes listed for only part of it):
Step 1: UDP-glucose => UDP-glucuronate. UDP-glucose + H2O + 2 NAD+ <=> UDP-glucuronate + 2 NADH + 2 H+ (R00286, EC 1.1.1.22). Catalysed by UDPglucose 6-dehydrogenase: ugdh (115540832).
Step 2: UDP-glucuronate => UDP-D-xylose. UDP-glucuronate <=> UDP-D-xylose + CO2 (R01384, EC 4.1.1.35). Catalysed by UDP-glucuronate decarboxylase: 115533281.
Step 3: UDP-D-xylose <=> UDP-L-arabinose. Reaction R01473. No gene is listed for this step.

Reaction sequence 8 (genes listed for only part of it):
Step 1: myo-Inositol => D-Glucuronate. myo-Inositol + Oxygen <=> D-Glucuronate + H2O (R01184, EC 1.13.99.1). Catalysed by inositol oxygenase: miox (115551535).
Step 2: D-Glucuronate => D-Glucuronate 1-phosphate. ATP + D-Glucuronate <=> ADP + D-Glucuronate 1-phosphate (R01476, EC 2.7.1.43). Catalysed by glucuronokinase: gkup (115560960).
Step 3: D-Glucuronate 1-phosphate => UDP-glucuronate. Reaction R01381. No gene is listed for this step.

Further reactions:
- dTDP-glucose => dTDP-4-oxo-6-deoxy-D-glucose. dTDP-glucose <=> dTDP-4-oxo-6-deoxy-D-glucose + H2O (R06513, EC 4.2.1.46). Catalysed by dTDP-glucose 4,6-dehydratase: tgds (115546503).
- D-Fructose 6-phosphate <=> D-Mannose 6-phosphate. D-Mannose 6-phosphate <=> D-Fructose 6-phosphate (R00772, EC 5.3.1.8). Catalysed by mannose-6-phosphate isomerase: mpi (115551037).
- N-Acetyl-alpha-D-galactosamine 1-phosphate => UDP-N-acetyl-D-galactosamine. UTP + N-Acetyl-alpha-D-galactosamine 1-phosphate <=> Diphosphate + UDP-N-acetyl-D-galactosamine (R10183, EC 2.7.7.83). Catalysed by UDP-N-acetylglucosamine/UDP-N-acetylgalactosamine diphosphorylase: uap1l1, uap1.
- D-Mannose 6-phosphate => 3-Deoxy-D-glycero-D-galacto-non-2-ulopyranosonate 9-phosphate. Phosphoenolpyruvate + D-Mannose 6-phosphate + H2O <=> 3-Deoxy-D-glycero-D-galacto-non-2-ulopyranosonate 9-phosphate + Orthophosphate (R11439, EC 2.5.1.132). Catalysed by sialic acid synthase: nansa.
- 3-Deoxy-D-glycero-D-galacto-non-2-ulopyranosonate => CMP-3-deoxy-D-glycero-D-galacto-non-2-ulopyranosonate. CTP + 3-Deoxy-D-glycero-D-galacto-non-2-ulopyranosonate <=> Diphosphate + CMP-3-deoxy-D-glycero-D-galacto-non-2-ulopyranosonate (R11441, EC 2.7.7.92). Catalysed by N-acylneuraminate/3-deoxy-D-glycero-D-galacto-nononate cytidylyltransferase: cmasa.
- UDP-glucose <=> UDP-alpha-D-galactose (R00291, EC 5.1.3.2). Catalysed by UDP-glucose 4-epimerase: gale (115543742).
- L-Fucose 1-phosphate => GDP-L-fucose. GTP + L-Fucose 1-phosphate <=> Diphosphate + GDP-L-fucose (R01951, EC 2.7.7.30). Catalysed by fucose-1-phosphate guanylyltransferase: fpgt (115555292).
- alpha-D-Glucose 6-phosphate <=> D-Fructose 6-phosphate (R13199, EC 5.3.1.9). Catalysed by glucose-6-phosphate isomerase: gpia (115550673), gpib (115559151).
- D-Fructose => D-Fructose 6-phosphate. ATP + D-Fructose <=> ADP + D-Fructose 6-phosphate (R00760, EC 2.7.1.1). Catalysed by hexokinase: 115540429, hk2, 115546972, 115558187.
- D-Glucosamine => D-Glucosamine 6-phosphate. ATP + D-Glucosamine <=> ADP + D-Glucosamine 6-phosphate (R01961, EC 2.7.1.1). Catalysed by hexokinase: 115540429, hk2, 115546972, 115558187.
- N-Acetyl-D-galactosamine => N-Acetyl-alpha-D-galactosamine 1-phosphate. N-Acetyl-D-galactosamine + ATP <=> N-Acetyl-alpha-D-galactosamine 1-phosphate + ADP (R08967, EC 2.7.1.157). Catalysed by N-acetylgalactosamine kinase: galk2 (115550460).

The pathway described above: Biosynthesis of nucleotide sugars - Gadus morhua (Atlantic cod)
KEGG pathway gmh01250
Class: Pathway map

Modules complete in this genome:
- UDP-Glc biosynthesis, Glc => UDP-Glc (M00549)
- UDP-Gal biosynthesis, Gal => UDP-Gal (M00554)
- UDP-GlcNAc biosynthesis, eukaryotes, Fru-6P => UDP-GlcNAc (M00892)
- CMP-Neu5Ac/Neu5Gc biosynthesis, animals, UDP-GlcNAc => CMP-Neu5Ac => CMP-Neu5Gc (M00955)
- GDP-L-Fuc biosynthesis, GDP-Man => GDP-L-Fuc (M01016)
- GDP-Man biosynthesis, Man => GDP-Man (M01015)
- GDP-Man biosynthesis, Fru-6P => GDP-Man (M01000)
